Cardiolipin Biosynthesis CL(20:0/20:4(5Z,8Z,11Z,14Z)/20:5(5Z,8Z,11Z,14Z,17Z)/20:5(5Z,8Z,11Z,14Z,17Z)) (SMP0086654, PW087673)

Organism: Caenorhabditis elegans
Category: Metabolite Pathway / Metabolic

Description
Cardiolipin (CL) is an important component of the inner mitochondrial membrane where it constitutes about 20% of the total lipid composition. It is essential for the optimal function of numerous enzymes that are involved in mitochondrial energy metabolism (Wikipedia). Cardiolipin biosynthesis occurs mainly in the mitochondria, but there also exists an alternative synthesis route for CDP-diacylglycerol that takes place in the endoplasmic reticulum. This second route may supplement this pathway. All membrane-localized enzymes are coloured dark green in the image. First, dihydroxyacetone phosphate (or glycerone phosphate) from glycolysis is used by the cytosolic enzyme glycerol-3-phosphate dehydrogenase [NAD(+)] to synthesize sn-glycerol 3-phosphate. Second, the mitochondrial outer membrane enzyme glycerol-3-phosphate acyltransferase esterifies an acyl-group to the sn-1 position of sn-glycerol 3-phosphate to form 1-acyl-sn-glycerol 3-phosphate (lysophosphatidic acid or LPA). Third, the enzyme 1-acyl-sn-glycerol-3-phosphate acyltransferase converts LPA into phosphatidic acid (PA or 1,2-diacyl-sn-glycerol 3-phosphate) by esterifying an acyl-group to the sn-2 position of the glycerol backbone. PA is then transferred to the inner mitochondrial membrane to continue cardiolipin synthesis. Fourth, magnesium-dependent phosphatidate cytidylyltransferase catalyzes the conversion of PA into CDP-diacylglycerol. Fifth, CDP-diacylglycerol--glycerol-3-phosphate 3-phosphatidyltransferase synthesizes phosphatidylglycerophosphate (PGP). Sixth, phosphatidylglycerophosphatase and protein-tyrosine phosphatase dephosphorylates PGP to form phosphatidylglycerol (PG). Last, cardiolipin synthase catalyzes the synthesis of cardiolipin by transferring a phosphatidyl group from a second CDP-diacylglycerol to PG.

Reactions and transport
1. NADH + Dihydroxyacetone phosphate + Hydrogen Ion => NAD + Glycerol 3-phosphate; catalysed by Glycerol-3-phosphate dehydrogenase [NAD(+)], cytoplasmic (gpdh-2)
2. Eicosanoyl-CoA + Glycerol 3-phosphate => Coenzyme A + LPA(20:0/0:0); catalysed by Probable glycerol-3-phosphate acyltransferase, mitochondrial (acl-6)
3. LPA(20:0/0:0) + Arachidonyl-CoA => Coenzyme A + PA(20:0/20:4(5Z,8Z,11Z,14Z)); catalysed by Putative 1-acyl-sn-glycerol-3-phosphate acyltransferase acl-1 (acl-1)
4. Transport: PA(20:0/20:4(5Z,8Z,11Z,14Z)) [Mitochondrial Outer Membrane] => PA(20:0/20:4(5Z,8Z,11Z,14Z)) [Mitochondrial Inner Membrane]
5. PA(20:0/20:4(5Z,8Z,11Z,14Z)) + Cytidine triphosphate => Pyrophosphate + CDP-DG(20:0/20:4(5Z,8Z,11Z,14Z)); catalysed by Phosphatidate cytidylyltransferase (cdgs-1); EC 2.7.7.41
6. CDP-DG(20:0/20:4(5Z,8Z,11Z,14Z)) + Glycerol 3-phosphate => Cytidine monophosphate + PGP(20:0/20:4(5Z,8Z,11Z,14Z)); catalysed by CDP-diacylglycerol--glycerol-3-phosphate 3-phosphatidyltransferase (pgs-1); EC 2.7.8.5
7. Water + PGP(20:0/20:4(5Z,8Z,11Z,14Z)) => PG(20:0/20:4(5Z,8Z,11Z,14Z)) + Phosphate; catalysed by Uncharacterized protein (F13D11.3)
8. PG(20:0/20:4(5Z,8Z,11Z,14Z)) + CDP-DG(20:5(5Z,8Z,11Z,14Z,17Z)/20:5(5Z,8Z,11Z,14Z,17Z)) => Cytidine monophosphate + CL(20:0/20:4(5Z,8Z,11Z,14Z)/20:5(5Z,8Z,11Z,14Z,17Z)/20:5(5Z,8Z,11Z,14Z,17Z)); catalysed by Probable cardiolipin synthase (CMP-forming) (crls-1)

Linked pathways
Glycolysis via Dihydroxyacetone phosphate

Proteins
Probable glycerol-3-phosphate dehydrogenase 2 (gpdh-2, P34517); Probable cardiolipin synthase (CMP-forming) (crls-1, O01916); Uncharacterized protein (F13D11.3, Q19388); CDP-diacylglycerol--glycerol-3-phosphate 3-phosphatidyltransferase (pgs-1, Q9BL79); Phosphatidate cytidylyltransferase (cdgs-1, P53439); Putative 1-acyl-sn-glycerol-3-phosphate acyltransferase acl-1 (acl-1, Q93841); Probable glycerol-3-phosphate acyltransferase, mitochondrial (acl-6, Q22949)

Metabolites
Arachidonyl-CoA; CDP-DG(20:0/20:4(5Z,8Z,11Z,14Z)); CDP-DG(20:5(5Z,8Z,11Z,14Z,17Z)/20:5(5Z,8Z,11Z,14Z,17Z)); CL(20:0/20:4(5Z,8Z,11Z,14Z)/20:5(5Z,8Z,11Z,14Z,17Z)/20:5(5Z,8Z,11Z,14Z,17Z)); Coenzyme A; Cytidine monophosphate; Cytidine triphosphate; Dihydroxyacetone phosphate; Eicosanoyl-CoA; Glycerol 3-phosphate; Hydrogen Ion; LPA(20:0/0:0); NAD; NADH; PA(20:0/20:4(5Z,8Z,11Z,14Z)); PG(20:0/20:4(5Z,8Z,11Z,14Z)); PGP(20:0/20:4(5Z,8Z,11Z,14Z)); Phosphate; Pyrophosphate; Water

References
PMID 22409430, PMID 28978773, PMID 26121959, PMID 7906398, PMID 9851916, PMID 24449268